A KEGG organism pathway
Organism: Synechococcus sp. CB0101 (Prokaryotes > Bacteria > Cyanobacteriota > Synechococcus) (part 1 of 3)
Projected from a reference pathway through KEGG orthologs, so not all of it need apply to this organism.

Reaction sequence 1 (genes listed for only part of it):
(1) Geranylgeranyl diphosphate <=> Prephytoene diphosphate. 2 Geranylgeranyl diphosphate <=> Diphosphate + Prephytoene diphosphate (R02065, EC 2.5.1.32). Catalysed by 15-cis-phytoene synthase: CB0101_14675.
(2) Prephytoene diphosphate <=> 15-cis-Phytoene. Prephytoene diphosphate <=> Diphosphate + 15-cis-Phytoene (R04218, EC 2.5.1.32). Catalysed by 15-cis-phytoene synthase: CB0101_14675.
(3) 15-cis-Phytoene <=> 15,9'-dicis-Phytofluene. 15-cis-Phytoene + Plastoquinone <=> 15,9'-dicis-Phytofluene + Plastoquinol (R09653, EC 1.3.5.5). Catalysed by 15-cis-phytoene desaturase: pds (CB0101_14680).
(4) 15,9'-dicis-Phytofluene <=> 9,15,9'-tricis-zeta-Carotene. 15,9'-dicis-Phytofluene + Plastoquinone <=> 9,15,9'-tricis-zeta-Carotene + Plastoquinol (R09654, EC 1.3.5.5). Catalysed by 15-cis-phytoene desaturase: pds.
(5) 9,15,9'-tricis-zeta-Carotene <=> 9,9'-dicis-zeta-Carotene (R09655, EC 5.2.1.12). Catalysed by zeta-carotene isomerase: CB0101_14700.
(6) 9,9'-dicis-zeta-Carotene <=> 7,9,9'-tricis-Neurosporene. 9,9'-dicis-zeta-Carotene + Quinone <=> 7,9,9'-tricis-Neurosporene + Hydroquinone (R09656, EC 1.3.5.6). Catalysed by zeta-carotene desaturase: zds (CB0101_10980).
(7) 7,9,9'-tricis-Neurosporene <=> 7,9,7',9'-tetracis-Lycopene. 7,9,9'-tricis-Neurosporene + Quinone <=> 7,9,7',9'-tetracis-Lycopene + Hydroquinone (R09658, EC 1.3.5.6). Catalysed by zeta-carotene desaturase: zds.
(8) 7,9,7',9'-tetracis-Lycopene <=> Lycopene (R07512, EC 5.2.1.13). Catalysed by prolycopene isomerase: crtH (CB0101_12360).
(9) From the product of step 2: 15-cis-Phytoene <=> all-trans-Phytofluene. Reaction R09692. No gene is listed for this step.
(10) all-trans-Phytofluene <=> all-trans-zeta-Carotene. all-trans-Phytofluene + Acceptor <=> all-trans-zeta-Carotene + Reduced acceptor (R04787, EC 1.3.5.5). Catalysed by 15-cis-phytoene desaturase: pds.
(11) all-trans-zeta-Carotene <=> all-trans-Neurosporene. all-trans-zeta-Carotene + Reduced acceptor + Oxygen <=> all-trans-Neurosporene + 2 H2O + Acceptor (R04798, EC 1.3.5.6). Catalysed by zeta-carotene desaturase: zds.
(12) all-trans-Neurosporene <=> Lycopene. all-trans-Neurosporene + Reduced acceptor + Oxygen <=> Lycopene + Acceptor + 2 H2O (R04800, EC 1.3.5.6). Catalysed by zeta-carotene desaturase: zds.

Reaction sequence 2:
(1) Pyruvate <=> (S)-2-Acetolactate. (S)-2-Acetolactate + CO2 <=> 2 Pyruvate (R00226, EC 2.2.1.6). Catalysed by acetolactate synthase I/II/III large subunit: alsS (CB0101_00440); acetolactate synthase I/III small subunit: ilvN (CB0101_05855).
(2) (S)-2-Acetolactate <=> 3-Hydroxy-3-methyl-2-oxobutanoic acid (R05071, EC 1.1.1.86). Catalysed by ketol-acid reductoisomerase: ilvC (CB0101_13720).
(3) 3-Hydroxy-3-methyl-2-oxobutanoic acid <=> (R)-2,3-Dihydroxy-3-methylbutanoate. (R)-2,3-Dihydroxy-3-methylbutanoate + NADP+ <=> 3-Hydroxy-3-methyl-2-oxobutanoic acid + NADPH + H+ (R04440, EC 1.1.1.86). Catalysed by ketol-acid reductoisomerase: ilvC.
Alternative to steps 2-3: (S)-2-Acetolactate => (R)-2,3-Dihydroxy-3-methylbutanoate. (R)-2,3-Dihydroxy-3-methylbutanoate + NADP+ <=> (S)-2-Acetolactate + NADPH + H+ (R04439, EC 1.1.1.86). Catalysed by ketol-acid reductoisomerase: ilvC.
(4) (R)-2,3-Dihydroxy-3-methylbutanoate <=> 3-Methyl-2-oxobutanoic acid. (R)-2,3-Dihydroxy-3-methylbutanoate <=> 3-Methyl-2-oxobutanoic acid + H2O (R04441, EC 4.2.1.9). Catalysed by dihydroxy-acid dehydratase: ilvD (CB0101_03130).
(5) 3-Methyl-2-oxobutanoic acid <=> L-Valine. L-Valine + 2-Oxoglutarate <=> 3-Methyl-2-oxobutanoic acid + L-Glutamate (R01214, EC 2.6.1.42). Catalysed by branched-chain amino acid aminotransferase: CB0101_02795.
(6) New starting compound: 2-Oxobutanoate <=> (S)-2-Aceto-2-hydroxybutanoate. Pyruvate + 2-Oxobutanoate <=> (S)-2-Aceto-2-hydroxybutanoate + CO2 (R08648, EC 2.2.1.6). Catalysed by acetolactate synthase I/II/III large subunit: alsS; acetolactate synthase I/III small subunit: ilvN.
(7) (S)-2-Aceto-2-hydroxybutanoate <=> (R)-3-Hydroxy-3-methyl-2-oxopentanoate (R05069, EC 1.1.1.86). Catalysed by ketol-acid reductoisomerase: ilvC.
(8) (R)-3-Hydroxy-3-methyl-2-oxopentanoate <=> (R)-2,3-Dihydroxy-3-methylpentanoate. (R)-2,3-Dihydroxy-3-methylpentanoate + NADP+ <=> (R)-3-Hydroxy-3-methyl-2-oxopentanoate + NADPH + H+ (R05068, EC 1.1.1.86). Catalysed by ketol-acid reductoisomerase: ilvC.
(9) (R)-2,3-Dihydroxy-3-methylpentanoate <=> (S)-3-Methyl-2-oxopentanoic acid. (R)-2,3-Dihydroxy-3-methylpentanoate <=> (S)-3-Methyl-2-oxopentanoic acid + H2O (R05070, EC 4.2.1.9). Catalysed by dihydroxy-acid dehydratase: ilvD.
(10) (S)-3-Methyl-2-oxopentanoic acid <=> L-Isoleucine. L-Isoleucine + 2-Oxoglutarate <=> (S)-3-Methyl-2-oxopentanoic acid + L-Glutamate (R02199, EC 2.6.1.42). Catalysed by branched-chain amino acid aminotransferase: CB0101_02795.

Reaction sequence 3:
(1) L-Glutamate <=> L-Glutamyl-tRNA(Glu). tRNA(Glu) + L-Glutamate + ATP <=> L-Glutamyl-tRNA(Glu) + Diphosphate + AMP (R05578, EC 6.1.1.17). Catalysed by glutamyl-tRNA synthetase: CB0101_05715, CB0101_11620.
(2) L-Glutamyl-tRNA(Glu) <=> (S)-4-Amino-5-oxopentanoate. L-Glutamyl-tRNA(Glu) + NADPH + H+ <=> (S)-4-Amino-5-oxopentanoate + tRNA(Glu) + NADP+ (R04109, EC 1.2.1.70). Catalysed by glutamyl-tRNA reductase: CB0101_03165.
(3) (S)-4-Amino-5-oxopentanoate <=> 5-Aminolevulinate. 5-Aminolevulinate <=> (S)-4-Amino-5-oxopentanoate (R02272, EC 5.4.3.8). Catalysed by glutamate-1-semialdehyde 2,1-aminomutase: hemL (CB0101_05590).
(4) 5-Aminolevulinate <=> Porphobilinogen. 2 5-Aminolevulinate <=> Porphobilinogen + 2 H2O (R00036, EC 4.2.1.24). Catalysed by porphobilinogen synthase: hemB (CB0101_11650).
(5) Porphobilinogen <=> Hydroxymethylbilane. 4 Porphobilinogen + H2O <=> Hydroxymethylbilane + 4 Ammonia (R00084, EC 2.5.1.61). Catalysed by hydroxymethylbilane synthase: hemC (CB0101_04025).
(6) Hydroxymethylbilane <=> Uroporphyrinogen III. Hydroxymethylbilane <=> Uroporphyrinogen III + H2O (R03165, EC 4.2.1.75). Catalysed by uroporphyrinogen-III synthase: CB0101_10995.
(7) Uroporphyrinogen III <=> Coproporphyrinogen III. Uroporphyrinogen III <=> Coproporphyrinogen III + 4 CO2 (R03197, EC 4.1.1.37). Catalysed by uroporphyrinogen decarboxylase: CB0101_03910.
(8) Coproporphyrinogen III <=> Protoporphyrinogen IX. Coproporphyrinogen III + Oxygen <=> Protoporphyrinogen IX + 2 CO2 + 2 H2O (R03220, EC 1.3.3.3). Catalysed by coproporphyrinogen III oxidase: hemF (CB0101_10505). Alternatively: Coproporphyrinogen III + 2 S-Adenosyl-L-methionine <=> Protoporphyrinogen IX + 2 CO2 + 2 L-Methionine + 2 5'-Deoxyadenosine (R06895, EC 1.3.98.3). Catalysed by oxygen-independent coproporphyrinogen III oxidase: hemN (CB0101_00295).
(9) Protoporphyrinogen IX => Protoporphyrin. Protoporphyrinogen IX + 3 Acceptor <=> Protoporphyrin + 3 Reduced acceptor (R12605, EC 1.3.99.-). Catalysed by protoporphyrinogen IX oxidase: hemJ (CB0101_02775).
(10) Protoporphyrin <=> Heme. Protoporphyrin + Fe2+ <=> Heme + 2 H+ (R00310, EC 4.98.1.1). Catalysed by protoporphyrin/coproporphyrin ferrochelatase: CB0101_04210.

Reaction sequence 4:
(1) L-Aspartate <=> 4-Phospho-L-aspartate. ATP + L-Aspartate <=> ADP + 4-Phospho-L-aspartate (R00480, EC 2.7.2.4). Catalysed by aspartate kinase: CB0101_08640.
(2) 4-Phospho-L-aspartate <=> L-Aspartate 4-semialdehyde. L-Aspartate 4-semialdehyde + Orthophosphate + NADP+ <=> 4-Phospho-L-aspartate + NADPH + H+ (R02291, EC 1.2.1.11). Catalysed by aspartate-semialdehyde dehydrogenase: CB0101_08215.
(3) L-Aspartate 4-semialdehyde <=> (2S,4S)-4-Hydroxy-2,3,4,5-tetrahydrodipicolinate. L-Aspartate 4-semialdehyde + Pyruvate <=> (2S,4S)-4-Hydroxy-2,3,4,5-tetrahydrodipicolinate + H2O (R10147, EC 4.3.3.7). Catalysed by 4-hydroxy-tetrahydrodipicolinate synthase: dapA (CB0101_08210).
(4) (2S,4S)-4-Hydroxy-2,3,4,5-tetrahydrodipicolinate <=> 2,3,4,5-Tetrahydrodipicolinate. 2,3,4,5-Tetrahydrodipicolinate + NAD+ + H2O <=> (2S,4S)-4-Hydroxy-2,3,4,5-tetrahydrodipicolinate + NADH + H+ (R04198, EC 1.17.1.8). Catalysed by 4-hydroxy-tetrahydrodipicolinate reductase: CB0101_01415. Alternatively: 2,3,4,5-Tetrahydrodipicolinate + NADP+ + H2O <=> (2S,4S)-4-Hydroxy-2,3,4,5-tetrahydrodipicolinate + NADPH + H+ (R04199, EC 1.17.1.8). Catalysed by 4-hydroxy-tetrahydrodipicolinate reductase: CB0101_01415.
(5) 2,3,4,5-Tetrahydrodipicolinate <=> LL-2,6-Diaminoheptanedioate. LL-2,6-Diaminoheptanedioate + 2-Oxoglutarate <=> 2,3,4,5-Tetrahydrodipicolinate + L-Glutamate + H2O (R07613, EC 2.6.1.83). Catalysed by LL-diaminopimelate aminotransferase: CB0101_10135.
(6) LL-2,6-Diaminoheptanedioate <=> meso-2,6-Diaminoheptanedioate (R02735, EC 5.1.1.7). Catalysed by diaminopimelate epimerase: CB0101_02715.
(7) meso-2,6-Diaminoheptanedioate <=> L-Lysine. meso-2,6-Diaminoheptanedioate <=> L-Lysine + CO2 (R00451, EC 4.1.1.20). Catalysed by diaminopimelate decarboxylase: lysA (CB0101_12670).

Reaction sequence 5:
(1) L-Aspartate <=> 4-Phospho-L-aspartate. Reaction R00480 (CB0101_08640), as in step 1 of reaction sequence 4.
(2) 4-Phospho-L-aspartate <=> L-Aspartate 4-semialdehyde. Reaction R02291 (CB0101_08215), as in step 2 of reaction sequence 4.
(3) L-Aspartate 4-semialdehyde <=> L-Homoserine. L-Homoserine + NAD+ <=> L-Aspartate 4-semialdehyde + NADH + H+ (R01773, EC 1.1.1.3). Catalysed by homoserine dehydrogenase: CB0101_13110. Alternatively: L-Homoserine + NADP+ <=> L-Aspartate 4-semialdehyde + NADPH + H+ (R01775, EC 1.1.1.3). Catalysed by homoserine dehydrogenase: CB0101_13110.
(4) L-Homoserine <=> O-Phospho-L-homoserine. ATP + L-Homoserine <=> ADP + O-Phospho-L-homoserine (R01771, EC 2.7.1.39). Catalysed by homoserine kinase: CB0101_03820.
(5) O-Phospho-L-homoserine <=> L-Threonine. O-Phospho-L-homoserine + H2O <=> L-Threonine + Orthophosphate (R01466, EC 4.2.3.1). Catalysed by threonine synthase: CB0101_01755, CB0101_08605.

Reaction sequence 6:
(1) 3-Methyl-2-oxobutanoic acid + Acetyl-CoA <=> alpha-Isopropylmalate. alpha-Isopropylmalate + CoA <=> Acetyl-CoA + 3-Methyl-2-oxobutanoic acid + H2O (R01213, EC 2.3.3.13). Catalysed by 2-isopropylmalate synthase: CB0101_12990.
(2) alpha-Isopropylmalate <=> (2R,3S)-3-Isopropylmalate. alpha-Isopropylmalate <=> 2-Isopropylmaleate + H2O (R03968, EC 4.2.1.33). Catalysed by 3-isopropylmalate/(R)-2-methylmalate dehydratase large subunit: leuC (CB0101_09760); 3-isopropylmalate/(R)-2-methylmalate dehydratase small subunit: CB0101_09765. Then: (2R,3S)-3-Isopropylmalate <=> 2-Isopropylmaleate + H2O (R04001, EC 4.2.1.33). Catalysed by 3-isopropylmalate/(R)-2-methylmalate dehydratase large subunit: leuC; 3-isopropylmalate/(R)-2-methylmalate dehydratase small subunit: CB0101_09765.
(3) (2R,3S)-3-Isopropylmalate => 4-Methyl-2-oxopentanoate. (2R,3S)-3-Isopropylmalate + NAD+ <=> (2S)-2-Isopropyl-3-oxosuccinate + NADH + H+ (R04426, EC 1.1.1.85). Catalysed by 3-isopropylmalate dehydrogenase: leuB (CB0101_01800). Then: 4-Methyl-2-oxopentanoate + CO2 <=> (2S)-2-Isopropyl-3-oxosuccinate (R01652). Non-enzymatic.

Reaction sequence 7:
(1) D-Glucose 1-phosphate <=> dTDP-glucose. dTTP + D-Glucose 1-phosphate <=> Diphosphate + dTDP-glucose (R02328, EC 2.7.7.24). Catalysed by glucose-1-phosphate thymidylyltransferase: CB0101_08690.
(2) dTDP-glucose <=> dTDP-4-oxo-6-deoxy-D-glucose. dTDP-glucose <=> dTDP-4-oxo-6-deoxy-D-glucose + H2O (R06513, EC 4.2.1.46). Catalysed by dTDP-glucose 4,6-dehydratase: rfbB (CB0101_08780).
(3) dTDP-4-oxo-6-deoxy-D-glucose <=> dTDP-4-dehydro-beta-L-rhamnose (R06514, EC 5.1.3.13). Catalysed by dTDP-4-dehydrorhamnose 3,5-epimerase: rfbC (CB0101_08695).
(4) dTDP-4-dehydro-beta-L-rhamnose <=> dTDP-L-rhamnose. dTDP-L-rhamnose + NADP+ <=> dTDP-4-dehydro-beta-L-rhamnose + NADPH + H+ (R02777, EC 1.1.1.133). Catalysed by dTDP-4-dehydrorhamnose reductase: rfbD (CB0101_08710).

Reaction sequence 8:
(1) Lycopene <=> gamma-Carotene (R05341, EC 5.5.1.19). Catalysed by lycopene beta-cyclase: CB0101_13010.
(2) gamma-Carotene <=> beta-Carotene (R03824, EC 5.5.1.19). Catalysed by lycopene beta-cyclase: CB0101_13010.
(3) beta-Carotene <=> beta-Cryptoxanthin. beta-Carotene + 2 Reduced ferredoxin + H+ + Oxygen <=> beta-Cryptoxanthin + 2 Oxidized ferredoxin + H2O (R07558, EC 1.14.13.-). Catalysed by beta-carotene hydroxylase: CB0101_09930.
(4) beta-Cryptoxanthin <=> Zeaxanthin. beta-Cryptoxanthin + 2 Reduced ferredoxin + H+ + Oxygen <=> Zeaxanthin + 2 Oxidized ferredoxin + H2O (R07559, EC 1.14.13.-). Catalysed by beta-carotene hydroxylase: CB0101_09930.

Reaction sequence 9:
(1) L-Serine <=> O-Acetyl-L-serine. L-Serine + Acetyl-CoA <=> O-Acetyl-L-serine + CoA (R00586, EC 2.3.1.30). Catalysed by serine O-acetyltransferase: cysE (CB0101_08975).
(2) O-Acetyl-L-serine + Hydrogen sulfide <=> L-Cysteine. O-Acetyl-L-serine + Hydrogen sulfide <=> L-Cysteine + Acetate (R00897, EC 2.5.1.47). Catalysed by cysteine synthase: cysK (CB0101_01360), CB0101_09160.

Reaction sequence 10 (genes listed for only part of it):
(1) 5-Phospho-alpha-D-ribose 1-diphosphate <=> 1-(5-Phospho-D-ribosyl)-ATP. 1-(5-Phospho-D-ribosyl)-ATP + Diphosphate <=> ATP + 5-Phospho-alpha-D-ribose 1-diphosphate (R01071, EC 2.4.2.17). Catalysed by ATP phosphoribosyltransferase: CB0101_04955; ATP phosphoribosyltransferase regulatory subunit: CB0101_02600.
(2) 1-(5-Phospho-D-ribosyl)-ATP <=> Phosphoribosyl-AMP. 1-(5-Phospho-D-ribosyl)-ATP + H2O <=> Phosphoribosyl-AMP + Diphosphate (R04035, EC 3.6.1.31). Catalysed by phosphoribosyl-AMP cyclohydrolase / phosphoribosyl-ATP pyrophosphohydrolase: CB0101_05465.
(3) Phosphoribosyl-AMP <=> 5-(5-Phospho-D-ribosylaminoformimino)-1-(5-phosphoribosyl)-imidazole-4-carboxamide. Phosphoribosyl-AMP + H2O <=> 5-(5-Phospho-D-ribosylaminoformimino)-1-(5-phosphoribosyl)-imidazole-4-carboxamide (R04037, EC 3.5.4.19). Catalysed by phosphoribosyl-AMP cyclohydrolase / phosphoribosyl-ATP pyrophosphohydrolase: CB0101_05465.
(4) 5-(5-Phospho-D-ribosylaminoformimino)-1-(5-phosphoribosyl)-imidazole-4-carboxamide <=> N-(5'-Phospho-D-1'-ribulosylformimino)-5-amino-1-(5''-phospho-D-ribosyl)-4-imidazolecarboxamide (R04640, EC 5.3.1.16). Catalysed by phosphoribosylformimino-5-aminoimidazole carboxamide ribotide isomerase: hisA (CB0101_01880).
(5) N-(5'-Phospho-D-1'-ribulosylformimino)-5-amino-1-(5''-phospho-D-ribosyl)-4-imidazolecarboxamide <=> D-erythro-1-(Imidazol-4-yl)glycerol 3-phosphate. N-(5'-Phospho-D-1'-ribulosylformimino)-5-amino-1-(5''-phospho-D-ribosyl)-4-imidazolecarboxamide + L-Glutamine <=> D-erythro-1-(Imidazol-4-yl)glycerol 3-phosphate + 1-(5'-Phosphoribosyl)-5-amino-4-imidazolecarboxamide + L-Glutamate (R04558, EC 4.3.2.10). Catalysed by imidazole glycerol-phosphate synthase subunit HisF: hisF (CB0101_13780); imidazole glycerol-phosphate synthase subunit HisH: hisH (CB0101_13045).
(6) D-erythro-1-(Imidazol-4-yl)glycerol 3-phosphate <=> 3-(Imidazol-4-yl)-2-oxopropyl phosphate. D-erythro-1-(Imidazol-4-yl)glycerol 3-phosphate <=> 3-(Imidazol-4-yl)-2-oxopropyl phosphate + H2O (R03457, EC 4.2.1.19). Catalysed by imidazoleglycerol-phosphate dehydratase: hisB (CB0101_09585).
(7) 3-(Imidazol-4-yl)-2-oxopropyl phosphate <=> L-Histidinol phosphate. L-Histidinol phosphate + 2-Oxoglutarate <=> 3-(Imidazol-4-yl)-2-oxopropyl phosphate + L-Glutamate (R03243, EC 2.6.1.9). Catalysed by histidinol-phosphate aminotransferase: CB0101_14985.
(8) L-Histidinol phosphate <=> L-Histidinol. Reaction R03013. No gene is listed for this step.
(9) L-Histidinol <=> L-Histidinal. L-Histidinol + NAD+ <=> L-Histidinal + NADH + H+ (R03012, EC 1.1.1.23). Catalysed by histidinol dehydrogenase: hisD (CB0101_07050).
(10) L-Histidinal <=> L-Histidine. L-Histidinal + H2O + NAD+ <=> L-Histidine + NADH + H+ (R01163, EC 1.1.1.23). Catalysed by histidinol dehydrogenase: hisD.

Reaction sequence 11 (genes listed for only part of it):
(1) D-Ribulose 1,5-bisphosphate <=> 2-Phosphoglycolate + 3-Phospho-D-glycerate. D-Ribulose 1,5-bisphosphate + Oxygen <=> 3-Phospho-D-glycerate + 2-Phosphoglycolate (R03140, EC 4.1.1.39). Catalysed by ribulose-bisphosphate carboxylase large chain: CB0101_04845; ribulose-bisphosphate carboxylase small chain: CB0101_04850.
(2) 2-Phosphoglycolate <=> Glycolate. 2-Phosphoglycolate + H2O <=> Glycolate + Orthophosphate (R01334, EC 3.1.3.18). Catalysed by phosphoglycolate phosphatase: CB0101_10305.
(3) Glycolate + Oxygen <=> Glyoxylate + Hydrogen peroxide (R00475, EC 1.1.3.15). Catalysed by glycolate dehydrogenase FAD-linked subunit: CB0101_05585; glycolate dehydrogenase FAD-binding subunit: CB0101_09320; glycolate dehydrogenase iron-sulfur subunit: CB0101_09355.
(4) Hydrogen peroxide <=> Oxygen. Reaction R00009. No gene is listed for this step.
(5) From the product of step 3: Glyoxylate + L-Glutamate <=> 2-Oxoglutarate + Glycine. Glycine + 2-Oxoglutarate <=> Glyoxylate + L-Glutamate (R00372, EC 2.6.1.44). Catalysed by alanine-glyoxylate transaminase / serine-glyoxylate transaminase / serine-pyruvate transaminase: CB0101_03345.
Alternative to step 5: Glyoxylate => Glycine. L-Alanine + Glyoxylate <=> Pyruvate + Glycine (R00369, EC 2.6.1.44). Catalysed by alanine-glyoxylate transaminase / serine-glyoxylate transaminase / serine-pyruvate transaminase: CB0101_03345.
(6) Glycine <=> L-Serine. 5,10-Methylenetetrahydrofolate + Glycine + H2O <=> Tetrahydrofolate + L-Serine (R00945, EC 2.1.2.1). Catalysed by glycine hydroxymethyltransferase: CB0101_09745.
(7) L-Serine + Glyoxylate <=> Hydroxypyruvate + Glycine (R00588, EC 2.6.1.45). Catalysed by alanine-glyoxylate transaminase / serine-glyoxylate transaminase / serine-pyruvate transaminase: CB0101_03345.
(8) Hydroxypyruvate <=> D-Glycerate. D-Glycerate + NAD+ <=> Hydroxypyruvate + NADH + H+ (R01388, EC 1.1.1.29). Catalysed by glycerate dehydrogenase: CB0101_00480.
(9) D-Glycerate <=> 3-Phospho-D-glycerate. ATP + D-Glycerate <=> ADP + 3-Phospho-D-glycerate (R01514, EC 2.7.1.31). Catalysed by D-glycerate 3-kinase: CB0101_01730.
(10) From the product of step 7: Glycine <=> Ammonia. Glycine + Tetrahydrofolate + NAD+ <=> 5,10-Methylenetetrahydrofolate + Ammonia + CO2 + NADH + H+ (R01221, EC 1.4.1.27). Catalysed by glycine cleavage system P protein (glycine dehydrogenase): CB0101_07510; dihydrolipoyl dehydrogenase: lpdA (CB0101_13590); glycine cleavage system T protein (aminomethyltransferase): gcvT (CB0101_07770); glycine cleavage system H protein: gcvH (CB0101_07515).

Reaction sequence 12 (genes listed for only part of it):
(1) Chorismate <=> Isochorismate (R01717, EC 5.4.4.2). Catalysed by menaquinone-specific isochorismate synthase: CB0101_14925.
(2) Isochorismate <=> 2-Succinyl-5-enolpyruvyl-6-hydroxy-3-cyclohexene-1-carboxylate. Isochorismate + 2-Oxoglutarate <=> 2-Succinyl-5-enolpyruvyl-6-hydroxy-3-cyclohexene-1-carboxylate + CO2 (R08165, EC 2.2.1.9). Catalysed by 2-succinyl-5-enolpyruvyl-6-hydroxy-3-cyclohexene-1-carboxylate synthase: menD (CB0101_03705).
(3) 2-Succinyl-5-enolpyruvyl-6-hydroxy-3-cyclohexene-1-carboxylate <=> (1R,6R)-6-Hydroxy-2-succinylcyclohexa-2,4-diene-1-carboxylate. Reaction R08166. No gene is listed for this step.
(4) (1R,6R)-6-Hydroxy-2-succinylcyclohexa-2,4-diene-1-carboxylate <=> 2-Succinylbenzoate. 2-Succinylbenzoate + H2O <=> (1R,6R)-6-Hydroxy-2-succinylcyclohexa-2,4-diene-1-carboxylate (R04031, EC 4.2.1.113). Catalysed by o-succinylbenzoate synthase: menC (CB0101_14915).
(5) 2-Succinylbenzoate <=> 2-Succinylbenzoyl-CoA. ATP + 2-Succinylbenzoate + CoA <=> AMP + Diphosphate + 2-Succinylbenzoyl-CoA (R04030, EC 6.2.1.26). Catalysed by o-succinylbenzoate---CoA ligase: CB0101_14910.
(6) 2-Succinylbenzoyl-CoA <=> 1,4-Dihydroxy-2-naphthoyl-CoA. 2-Succinylbenzoyl-CoA <=> 1,4-Dihydroxy-2-naphthoyl-CoA + H2O (R07263, EC 4.1.3.36). Catalysed by naphthoate synthase: menB (CB0101_03700).
(7) 1,4-Dihydroxy-2-naphthoyl-CoA <=> 1,4-Dihydroxy-2-naphthoate. 1,4-Dihydroxy-2-naphthoyl-CoA + H2O <=> 1,4-Dihydroxy-2-naphthoate + CoA (R07262, EC 3.1.2.28). Catalysed by 1,4-dihydroxy-2-naphthoyl-CoA hydrolase: CB0101_14900.
(8) 1,4-Dihydroxy-2-naphthoate => 2-Carboxy-1,4-naphthoquinone. Reaction R12254. No gene is listed for this step.
(9) 2-Carboxy-1,4-naphthoquinone + Phytyl diphosphate <=> 2-Phytyl-1,4-naphthoquinone. Phytyl diphosphate + 2-Carboxy-1,4-naphthoquinone <=> 2-Phytyl-1,4-naphthoquinone + Diphosphate + CO2 (R12255, EC 2.5.1.130). Catalysed by 2-carboxy-1,4-naphthoquinone phytyltransferase: CB0101_14920.
(10) 2-Phytyl-1,4-naphthoquinone <=> Demethylphylloquinol. 2-Phytyl-1,4-naphthoquinone + NADPH + H+ <=> Demethylphylloquinol + NADP+ (R11061, EC 1.6.5.12). Catalysed by demethylphylloquinone reductase: CB0101_14370.
(11) Demethylphylloquinol <=> Phylloquinol. Demethylphylloquinol + S-Adenosyl-L-methionine <=> Phylloquinol + S-Adenosyl-L-homocysteine (R04994, EC 2.1.1.329). Catalysed by demethylphylloquinol methyltransferase: ubiE (CB0101_13770).

Reaction sequence 13 (genes listed for only part of it):
(1) GTP <=> 2,5-Diamino-6-(5-phospho-D-ribosylamino)pyrimidin-4(3H)-one. GTP + 4 H2O <=> Formate + 2,5-Diamino-6-(5-phospho-D-ribosylamino)pyrimidin-4(3H)-one + 2 Orthophosphate (R00425, EC 3.5.4.25). Catalysed by 3,4-dihydroxy 2-butanone 4-phosphate synthase / GTP cyclohydrolase II: ribA (CB0101_02665).
(2) 2,5-Diamino-6-(5-phospho-D-ribosylamino)pyrimidin-4(3H)-one <=> 5-Amino-6-(5'-phosphoribosylamino)uracil. 2,5-Diamino-6-(5-phospho-D-ribosylamino)pyrimidin-4(3H)-one + H2O <=> 5-Amino-6-(5'-phosphoribosylamino)uracil + Ammonia (R03459, EC 3.5.4.26). Catalysed by diaminohydroxyphosphoribosylaminopyrimidine deaminase / 5-amino-6-(5-phosphoribosylamino)uracil reductase: ribD (CB0101_06245).
(3) 5-Amino-6-(5'-phosphoribosylamino)uracil <=> 5-Amino-6-(5'-phospho-D-ribitylamino)uracil. 5-Amino-6-(5'-phospho-D-ribitylamino)uracil + NADP+ <=> 5-Amino-6-(5'-phosphoribosylamino)uracil + NADPH + H+ (R03458, EC 1.1.1.193). Catalysed by diaminohydroxyphosphoribosylaminopyrimidine deaminase / 5-amino-6-(5-phosphoribosylamino)uracil reductase: ribD.
(4) 5-Amino-6-(5'-phospho-D-ribitylamino)uracil <=> 5-Amino-6-(1-D-ribitylamino)uracil. Reaction R07280. No gene is listed for this step.
(5) New starting compound: D-Ribulose 5-phosphate <=> L-3,4-Dihydroxybutan-2-one 4-phosphate. D-Ribulose 5-phosphate <=> L-3,4-Dihydroxybutan-2-one 4-phosphate + Formate (R07281, EC 4.1.99.12). Catalysed by 3,4-dihydroxy 2-butanone 4-phosphate synthase / GTP cyclohydrolase II: ribA.
(6) 5-Amino-6-(1-D-ribitylamino)uracil + L-3,4-Dihydroxybutan-2-one 4-phosphate <=> 6,7-Dimethyl-8-(D-ribityl)lumazine. 5-Amino-6-(1-D-ribitylamino)uracil + L-3,4-Dihydroxybutan-2-one 4-phosphate <=> 6,7-Dimethyl-8-(D-ribityl)lumazine + 2 H2O + Orthophosphate (R04457, EC 2.5.1.78). Catalysed by 6,7-dimethyl-8-ribityllumazine synthase: CB0101_08680.
(7) 6,7-Dimethyl-8-(D-ribityl)lumazine <=> Riboflavin. 2 6,7-Dimethyl-8-(D-ribityl)lumazine <=> Riboflavin + 5-Amino-6-(1-D-ribitylamino)uracil (R00066, EC 2.5.1.9). Catalysed by riboflavin synthase: CB0101_13340.
(8) Riboflavin <=> FMN. ATP + Riboflavin <=> ADP + FMN (R00549, EC 2.7.1.26). Catalysed by riboflavin kinase / FMN adenylyltransferase: CB0101_06160.
(9) FMN <=> FAD. ATP + FMN <=> Diphosphate + FAD (R00161, EC 2.7.7.2). Catalysed by riboflavin kinase / FMN adenylyltransferase: CB0101_06160.

Reaction sequence 14:
(1) D-Glyceraldehyde 3-phosphate + Pyruvate <=> 1-Deoxy-D-xylulose 5-phosphate. Pyruvate + D-Glyceraldehyde 3-phosphate <=> 1-Deoxy-D-xylulose 5-phosphate + CO2 (R05636, EC 2.2.1.7). Catalysed by 1-deoxy-D-xylulose-5-phosphate synthase: CB0101_02365.
(2) 1-Deoxy-D-xylulose 5-phosphate <=> 2-C-Methyl-D-erythritol 4-phosphate. 2-C-Methyl-D-erythritol 4-phosphate + NADP+ <=> 1-Deoxy-D-xylulose 5-phosphate + NADPH + H+ (R05688, EC 1.1.1.267). Catalysed by 1-deoxy-D-xylulose-5-phosphate reductoisomerase: CB0101_05775.
(3) 2-C-Methyl-D-erythritol 4-phosphate <=> 4-(Cytidine 5'-diphospho)-2-C-methyl-D-erythritol. 2-C-Methyl-D-erythritol 4-phosphate + CTP <=> 4-(Cytidine 5'-diphospho)-2-C-methyl-D-erythritol + Diphosphate (R05633, EC 2.7.7.60). Catalysed by 2-C-methyl-D-erythritol 4-phosphate cytidylyltransferase: CB0101_13250.
(4) 4-(Cytidine 5'-diphospho)-2-C-methyl-D-erythritol <=> 2-Phospho-4-(cytidine 5'-diphospho)-2-C-methyl-D-erythritol. 4-(Cytidine 5'-diphospho)-2-C-methyl-D-erythritol + ATP <=> 2-Phospho-4-(cytidine 5'-diphospho)-2-C-methyl-D-erythritol + ADP (R05634, EC 2.7.1.148). Catalysed by 4-diphosphocytidyl-2-C-methyl-D-erythritol kinase: CB0101_03435.

Name of this pathway: Biosynthesis of secondary metabolites - Synechococcus sp. CB0101
KEGG pathway sync01110
Class: Pathway map
